Organism: Bos taurus
Category: Metabolite Pathway / Metabolic
Propagated by homology from SMP0039834

Description:
A triglyceride (TG, triacylglycerol, TAG, or triacylglyceride) is an ester derived from glycerol and three fatty acids. Triglycerides are the main constituents of body fat in humans and other animals, as well as vegetable fat. They are also present in the blood to enable the bidirectional transference of adipose fat and blood glucose from the liver, and are a major component of human skin oils. (Wikipedia) De novo biosynthesis of triglycerides is also known as the phosphatidic acid pathway, and it is mainly associated with the liver and adipose tissue. All membrane-localized enzymes are coloured dark green in the image. First, dihydroxyacetone phosphate (or glycerone phosphate) from glycolysis is used by the cytosolic enzyme glycerol-3-phosphate dehydrogenase [NAD(+)] to synthesize sn-glycerol 3-phosphate. Second, the mitochondrial outer membrane enzyme glycerol-3-phosphate acyltransferase esterifies an acyl-group to the sn-1 position of sn-glycerol 3-phosphate to form 1-acyl-sn-glycerol 3-phosphate (lysophosphatidic acid or LPA). The next three steps are localized to the endoplasmic reticulum membrane. The enzyme 1-acyl-sn-glycerol-3-phosphate acyltransferase converts LPA into phosphatidic acid (1,2-diacyl-sn-glycerol 3-phosphate) by esterifying an acyl-group to the sn-2 position of the glycerol backbone. Next, magnesium-dependent phosphatidate phosphatase catalyzes the conversion of phosphatidic acid into diacylglycerol. Last, the enzyme diacylglycerol O-acyltransferase synthesizes triacylglycerol from diacylglycerol and a fatty acyl-CoA.

Reactions among these elements:
1. Dihydroxyacetone phosphate + NADH => Glycerol 3-phosphate + NAD; catalyst: Glycerol-3-phosphate dehydrogenase [NAD(+)], cytoplasmic (GPD1)
2. Isononadecanoyl-CoA + Glycerol 3-phosphate => Coenzyme A + LysoPA(i-19:0/0:0); catalyst: Glycerol-3-phosphate acyltransferase (GNPAT), glycerol-3-phosphate acyltransferase
3. LysoPA(i-19:0/0:0) + Isotetracosanoyl-CoA => Coenzyme A + PA(i-19:0/i-24:0); catalyst: 1-Acyl-sn-glycerol-3-phosphate acyltransferase (AGPAT1)
4. PA(i-19:0/i-24:0) + Water => DG(i-19:0/i-24:0/0:0) + Phosphate; catalyst: Phosphatidate phosphatase
5. DG(i-19:0/i-24:0/0:0) + Isoheneicosanoyl-CoA => TG(i-19:0/i-24:0/i-21:0) + Coenzyme A; catalyst: Diacylglycerol O-acyltransferase

Proteins:
Glycerol-3-phosphate dehydrogenase [NAD(+)], cytoplasmic (GPD1, Q5EA88)

Metabolites:
Coenzyme A; DG(i-19:0/i-24:0/0:0); Dihydroxyacetone phosphate; Glycerol 3-phosphate; Hydrogen Ion; Isoheneicosanoyl-CoA; Isononadecanoyl-CoA; Isotetracosanoyl-CoA; LysoPA(i-19:0/0:0); NAD; NADH; PA(i-19:0/i-24:0); Phosphate; TG(i-19:0/i-24:0/i-21:0); Water

References:
PMID 16305752, PMID 16276094, PMID 11860120, PMID 19393038, PMID 11827942, PMID 12077321

Pathway: De Novo Triacylglycerol Biosynthesis TG(i-19:0/i-24:0/i-21:0) (SMP0163772)